AGORA 1.03 Sutterella parvirubra YIT 11816: Cholesterol metabolism
Organism: Sutterella parvirubra YIT 11816
4 reactions and 3 genes.

1. Dimethylallyltranstransferase, EC 2.5.1.1
   Dimethylallyl diphosphate + Isopentenyl diphosphate => Geranyl diphosphate + Diphosphate  (cytosol)
   Genes: (g.27712.CDS.1815 or g.27712.CDS.1078) and (g.27712.CDS.1815 or g.27712.CDS.1078) and (g.27712.CDS.1078 or g.27712.CDS.1815) and unknown gene

2. Geranyltranstransferase, EC 2.5.1.10
   Geranyl diphosphate + Isopentenyl diphosphate => Farnesyl diphosphate + Diphosphate  (cytosol)
   Genes: (unknown gene and (g.27712.CDS.1078 or g.27712.CDS.1815) and (g.27712.CDS.1078 or g.27712.CDS.1815) and (g.27712.CDS.1815 or g.27712.CDS.1078)) or (g.27712.CDS.1078 or g.27712.CDS.1815)

3. Farnesyltranstransferase, EC 2.5.1.29
   Farnesyl diphosphate + Isopentenyl diphosphate => 2-trans,6-trans,10-trans-geranylgeranyl diphosphate(3-) + Diphosphate  (cytosol)
   Genes: g.27712.CDS.1815 or g.27712.CDS.1078

4. Farnesyltranstransferase (Trans, Trans, Cis-Geranylgeranyl Diphosphate-Generating), EC 2.5.1.-
   Farnesyl diphosphate + Isopentenyl diphosphate => Diphosphate + trans,trans,cis-Geranylgeranyl diphosphate  (cytosol)
   Genes: g.27712.CDS.1643

Genes: g.27712.CDS.1815, g.27712.CDS.1078, g.27712.CDS.1643